adenine and adenosine salvage V in an organism or community that the file does not name
Subsystem of Coprosoma_intestinipullorum_corn_gapFilled_adapted (ParkinsonLab/Chicken_microbiome), a genome-scale metabolic model of an organism or community that the file does not name. It holds 3 reactions and 1 gene.

reaction | equation | compartment | EC | gene rule | PMID
rxn01446_c0: Deoxyguanosine:orthophosphate ribosyltransferase | Phosphate + Deoxyguanosine <-> deoxyribose-1-phosphate + Guanine | cytosol | 2.4.2.2, 2.4.2.4 | k141_162_2234_990 | -
rxn01799_c0: deoxyuridine:orthophosphate 2-deoxy-D-ribosyltransferase | Phosphate + Deoxyuridine <-> Uracil + deoxyribose-1-phosphate | cytosol | 2.4.2.2, 2.4.2.4 | k141_162_2234_990 | -
rxn01985_c0: Deoxyinosine:orthophosphate ribosyltransferase | Phosphate + Deoxyinosine <-> deoxyribose-1-phosphate + HYXN | cytosol | 2.4.2.2, 2.4.2.4 | k141_162_2234_990 | -